filtered-Reactions.tbl (DriesClose/Validation-PaRMMoSaHN): sterculate biosynthesis
Organism: an organism or community that the file does not name
5 reactions and 1 gene.

reaction | equation | compartment | EC | gene rule | PMID
S-Adenosyl-L-methionine:unsaturated-phospholipid methyltransferase (cyclizing) | S-Adenosyl-L-methionine + Phospholipid olefinic fatty acid -> H+ + S-Adenosyl-homocysteine + Phospholipid cyclopropane fatty acid | cytosol | 2.1.1.79 | KDHFCO_11185 | -
cyclopropane fatty acid synthase (Phosphatidylethanolamine, n-C16:0) | 2 S-Adenosyl-L-methionine + phosphatidylethanolamine dihexadec-9enoyl -> 3 H+ + 2 S-Adenosyl-homocysteine + cyclopropane phosphatidylethanolamine dihexadec-9,10-cyclo-anoyl | cytosol | 2.1.1.79 | KDHFCO_11185 | -
cyclopropane fatty acid synthase (Phosphatidylglycerol, n-C16:0) | 2 S-Adenosyl-L-methionine + Phosphatidylglycerol dihexadec-9-enoyl -> 2 H+ + 2 S-Adenosyl-homocysteine + cyclopropane phosphatidylglycerol dihexadec-9,10-cyclo-anoyl | cytosol | 2.1.1.79 | KDHFCO_11185 | -
cyclopropane fatty acid synthase (Phosphatidylethanolamine, n-C18:0) | 2 S-Adenosyl-L-methionine + phosphatidylethanolamine dioctadec-11-enoyl -> 3 H+ + 2 S-Adenosyl-homocysteine + cyclopropane phosphatidylethanolamine dioctadec-11,12-cyclo-anoyl | cytosol | 2.1.1.79 | KDHFCO_11185 | -
cyclopropane fatty acid synthase (Phosphatidylglycerol, n-C18:0) | 2 S-Adenosyl-L-methionine + Phosphatidylglycerol dioctadec-11-enoyl -> 2 H+ + 2 S-Adenosyl-homocysteine + cyclopropane phosphatidylglycerol dioctadec-11,12-cyclo-anoyl | cytosol | 2.1.1.79 | KDHFCO_11185 | -